Entner-Doudoroff pathway II (non-phosphorylative) in Ligilactobacillus salivarius UCC118
Subsystem of Generated by homology with MetaCyc database (JunGeng/Microbiota-D3), a genome-scale metabolic model of Ligilactobacillus salivarius UCC118. It holds 3 reactions and 3 genes.

- ATP + (R)-glycerate → 2-phospho-D-glycerate + ADP + H+ in the system. glycerate 2-kinase (EC 2.7.1.165), encoded by YP_536592.1.
- 2-phospho-D-glycerate ⇌ phosphoenolpyruvate + H2O in the system. enolase;phosphoglycerate enolase;phosphopyruvate hydratase (EC 4.2.1.11), encoded by YP_536054.1.
- ADP + phosphoenolpyruvate + H+ → ATP + pyruvate in the system. pyruvate kinase (EC 2.7.1.40), encoded by YP_535760.1.

Genes: YP_536592.1, YP_536054.1, YP_535760.1